L_vaginalis (behzadk/ParaGEM): Reactions with no subsystem
Organism: an organism or community that the file does not name
13 reactions and 9 genes.

1. Alcohol dehydrogenase (ethanol, NADP), EC 1.1.1.71
   Acetaldehyde + H+ + Nicotinamide adenine dinucleotide phosphate - reduced -> Ethanol + Nicotinamide adenine dinucleotide phosphate  (cytosol)
   Genes: EEJ40232_1

2. NAD(P)H-flavin oxidoreductase, EC 1.5.1.39
   Reduced FMN + Nicotinamide adenine dinucleotide phosphate -> FMN + H+ + Nicotinamide adenine dinucleotide phosphate - reduced  (cytosol)

3. Hydroxymethylglutaryl CoA synthase (ir), EC 2.3.3.10
   Acetoacetyl-CoA + Acetyl-CoA + H2O -> Coenzyme A + H+ + Hydroxymethylglutaryl CoA C27H39N7O20P3S  (cytosol)
   Genes: EEJ41225_1

4. Hydroxymethylglutaryl CoA reductase (ir), EC 1.1.1.34
   2 H+ + 2 Nicotinamide adenine dinucleotide phosphate - reduced + Hydroxymethylglutaryl CoA C27H39N7O20P3S -> Coenzyme A + 2 Nicotinamide adenine dinucleotide phosphate + R Mevalonate  (cytosol)
   Genes: EEJ41517_1

5. IMP cyclohydrolase, EC 3.5.4.10
   5-Formamido-1-(5-phospho-D-ribosyl)imidazole-4-carboxamide -> H2O + IMP  (cytosol)
   Genes: EEJ40630_1

6. Nicotinate phosphoribosyltransferase
   Nicotinate D-ribonucleotide + Diphosphate <-> H+ + Nicotinate + 5-Phospho-alpha-D-ribose 1-diphosphate  (cytosol)
   Genes: EEJ40841_1

7. Phosphoglycerate mutase, EC 5.4.2.12
   3-Phospho-D-glycerate <-> D-Glycerate 2-phosphate  (cytosol)
   Genes: EEJ40275_1

8. SCYSSL
   2 Reduced glutathione + S-Sulfo-L-cysteine <-> L-Cysteine + Oxidized glutathione + H+ + Sulfite  (cytosol)

9. O succinylhomoserine lyase  L cysteine
   L-Cysteine + O-Succinyl-L-homoserine -> H+ + Succinate + L Cystathionine  (cytosol)
   Genes: EEJ41533_1

10. Cystathionine g lyase
   H2O + L Cystathionine -> 2-Oxobutanoate + L-Cysteine + Ammonium  (cytosol)
   Genes: EEJ40849_1

11. Biomass reaction
   0.0002165 10-Formyltetrahydrofolate + 0.498716 L-Alanine + 0.0002165 S-Adenosyl-L-methionine + 0.28717 L-Arginine + 0.234029 L-Asparagine + 0.234029 L-Aspartate + 52.5472 ATP + 0.00505328 Calcium + 0.00505328 Chloride + 0.00055921 Coenzyme A + 9.70851e-05 Co2+ + 0.129616 CTP + 0.000688333 Cu2+ + 0.0889105 L-Cysteine + 0.0254033 DATP + 0.0262295 DCTP + 0.0262295 DGTP + 0.0254033 DTTP + 0.0002165 Flavin adenine dinucleotide oxidized + 0.00651927 Fe2+ + 0.00758041 Fe3+ + 0.255489 L-Glutamine + 0.255489 L-Glutamate + 0.59478 Glycine + 0.000970851 Glycerol teichoic acid n45 unlinked unsubstituted + 0.000970851 Glycerol teichoic acid n45 unlinked D ala substituted + 0.000970851 Glycerol teichoic acid n45 unlinked glucose substituted + 0.208826 GTP + 47.1848 H2O + 0.0919765 L-Histidine + 0.28206 L-Isoleucine + 0.189503 Potassium + 0.437399 L-Leucine + 4.85426e-05 Lipoteichoic acid n24 linked glucose substituted + 4.85426e-05 Lipoteichoic acid n24 linked N acetyl D glucosamine + 4.85426e-05 Lipoteichoic acid n24 linked D alanine substituted + 4.85426e-05 Lipoteichoic acid n24 linked unsubstituted + 0.333158 L-Lysine + 0.149206 L-Methionine + 0.00842213 Magnesium + 0.0002165 5,10-Methylenetetrahydrofolate + 0.000670858 Mn2+ + 9.70851e-05 Menaquinol 8 + 0.00177763 Nicotinamide adenine dinucleotide + 0.00043397 Nicotinamide adenine dinucleotide phosphate + 0.00970851 Peptidoglycan subunit of Bacillus subtilis + 0.179865 L-Phenylalanine + 0.214611 L-Proline + 0.0002165 Pyridoxal 5'-phosphate + 0.0002165 Riboflavin + 0.209502 L-Serine + 0.00421155 Sulfate + 0.0002165 5,6,7,8-Tetrahydrofolate + 0.0002165 Thiamine diphosphate + 0.246292 L-Threonine + 0.0551861 L-Tryptophan + 0.133876 L-Tyrosine + 0.139904 UTP + 0.410827 L-Valine + 0.00033106 Zinc -> 52.3774 ADP + 52.3774 H+ + 52.3732 Phosphate + 0.751345 Diphosphate  (cytosol)

12. Cystathionine b lyase
   H2O + L Cystathionine -> L-Homocysteine + Ammonium + Pyruvate  (cytosol)
   Genes: EEJ41532_1

13. Cystathionine b synthase
   L-Homocysteine + L-Serine -> H2O + L Cystathionine  (cytosol)